Nostoc-punctiforme (paromita98/RECONSTRUCTION-OF-GENOME-SCALE-METABOLIC-MODEL): inosine-5'-phosphate biosynthesis III
Organism: Nostoc punctiforme
8 reactions and 4 genes.

1. N6-(1,2-dicarboxyethyl)AMP AMP-lyase (fumarate-forming) (rxn00800_c0), EC 4.3.2.2
   Adenylosuccinate ⇌ AMP + Fumarate  (cytosol)
   Genes: NC_010628_1_3137014_3135722
   KEGG R01083; MetaNetX MNXR95493

2. 1-(5'-Phosphoribosyl)-5-amino-4-(N-succinocarboxamide)-imidazole AMP-lyase (rxn03136_c0), EC 4.3.2.2
   SAICAR ⇌ H+ + Fumarate + AICAR  (cytosol)
   Genes: NC_010628_1_3137014_3135722
   MetaNetX MNXR95494

3. IMP 1,2-hydrolase (decyclizing) (rxn00832_c0), EC 3.5.4.10
   H2O + IMP ⇌ FAICAR  (cytosol)
   Genes: NC_010628_1_7795995_7794454
   KEGG R01127; MetaNetX MNXR100783

4. 5-amino-1-(5-phospho-D-ribosyl)imidazole:carbon-dioxide ligase (ADP-forming) (rxn05114_c0), EC 6.3.4.18
   ATP + H2CO3 + AIR → Phosphate + H+ + ADP + 5-phosphoribosyl-5-carboxyaminoimidazole  (cytosol)
   KEGG R07404; MetaNetX MNXR111053

5. 5-carboxyamino-1-(5-phospho-D-ribosyl)imidazole carboxymutase (rxn05115_c0), EC 5.4.99.18
   5-phosphoribosyl-5-carboxyaminoimidazole ⇌ 5'-Phosphoribosyl-4-carboxy-5-aminoimidazole  (cytosol)
   KEGG R07405; MetaNetX MNXR95645

6. 1-(5-Phosphoribosyl)-5-amino-4-carboxyimidazole:L-aspartate ligase (ADP-forming) (rxn03147_c0), EC 6.3.2.6
   ATP + L-Aspartate + 5'-Phosphoribosyl-4-carboxy-5-aminoimidazole → Phosphate + H+ + ADP + SAICAR  (cytosol)
   Genes: NC_010628_1_3623841_3624557
   MetaNetX MNXR103158

7. NCAIR synthetase and NCAIR mutase (rxn05229_c0)
   ATP + H2CO3 + AIR → Phosphate + H+ + ADP + 5'-Phosphoribosyl-4-carboxy-5-aminoimidazole  (cytosol)
   Genes: NC_010628_1_7201818_7202570

8. phosphoribosylaminoimidazole carboxylase (ATP-dependent) (rxn10053_c0), EC 6.3.4.18
   H2O + CO2 + ATP + AIR → Phosphate + 2 H+ + ADP + 5'-Phosphoribosyl-4-carboxy-5-aminoimidazole  (cytosol)